Chloroalkane and chloroalkene degradation in Staphylothermus marinus (strain ATCC 43588 / DSM 3639 / F1)
Subsystem of Path2Models BMID000000141849, a genome-scale metabolic model of Staphylothermus marinus (strain ATCC 43588 / DSM 3639 / F1). It holds 4 reactions and 5 genes.
The model assigns no subsystems; reactions are grouped by the KEGG pathway of their KEGG reaction, so a group may be only a fragment of its pathway. Arrows are two-way because the pipeline did not curate directions.

1. trans-3-Chloro-2-propene-1-ol:NAD+ oxidoreductase (MNXR15972_i), EC 1.1.1.1
   H(+) + NADH(2-) + trans-3-Chloroallyl aldehyde <=> 3-chloroprop-2-en-1-ol + NAD(+)  (intracellular)
   Genes: SMAR_RS00220 or SMAR_RS03570 or SMAR_RS05550

2. cis-3-chloro-2-propene-1-ol:NAD+ oxidoreductase (MNXR15973_i), EC 1.1.1.1
   H(+) + NADH(2-) + cis-3-Chloroallyl aldehyde <=> cis-3-chloroprop-2-en-1-ol + NAD(+)  (intracellular)
   Genes: SMAR_RS00220 or SMAR_RS03570 or SMAR_RS05550

3. R09157 (MNXR18639_i), EC 3.8.1.-
   2 H2O + trichloroacetate <=> 4 H(+) + oxalate(2-) + 3 Cl(-)  (intracellular)
   Genes: SMAR_RS01925

4. Chloroacetic acid halidohydrolase (MNXR9912_i), EC 3.8.1.10, 3.8.1.2, 3.8.1.3, 3.8.1.9
   H(+) + glycolate + Cl(-) <=> chloroacetate + H2O  (intracellular)
   Genes: MetaCyc_GHK2_616_MONOMER